MDAMB_231 (SysBioChalmers/EnzymeConstrained_humanModels): Bile acid recycling
Organism: Homo sapiens
27 reactions and 7 genes.

- H2O + sulfoglycolithocholate => glycolithocholate + H+ + sulfate in the cytosol. Steryl-Sulfatase (EC 3.1.6.2), encoded by STS. PMID 1606923, 10049998.
- AMP + choloyl-CoA + PPi <=> ATP + cholate + CoA in the endoplasmic reticulum. HMR_1848 (EC 6.2.1.7), encoded by SLC27A5. PMID 10749848, 10884298, 438652.
- ATP [cytosol] + glycochenodeoxycholate [cytosol] + H2O [cytosol] => ADP [cytosol] + glycochenodeoxycholate [extracellular] + Pi [cytosol]. HMR_1874, encoded by ABCC3 or ABCC4 or SLC51A. PMID 12663868, 17404808, 11076396.
- cholate [extracellular] + GSH [cytosol] + HCO3- [cytosol] <=> cholate [cytosol] + GSH [extracellular] + HCO3- [extracellular]. HMR_1875, encoded by SLCO1B3. PMID 11076394, 11076396, 14579113.
- cholate [extracellular] + glutathionyl-leukotriene C4 [cytosol] + HCO3- [cytosol] <=> cholate [cytosol] + glutathionyl-leukotriene C4 [extracellular] + HCO3- [extracellular]. HMR_1880, encoded by SLCO1B3. PMID 11076394, 11076396, 14579113.
- cholate [extracellular] + HCO3- [cytosol] + S-glutathionyl-2-4-dinitrobenzene [cytosol] <=> cholate [cytosol] + HCO3- [extracellular] + S-glutathionyl-2-4-dinitrobenzene [extracellular]. HMR_1881, encoded by SLCO1B3. PMID 11076394, 11076396, 14579113.
- cholate [extracellular] + HCO3- [cytosol] + S-glutathionyl-ethacrynic acid [cytosol] <=> cholate [cytosol] + HCO3- [extracellular] + S-glutathionyl-ethacrynic acid [extracellular]. HMR_1882, encoded by SLCO1B3. PMID 11076394, 11076396, 14579113.
- glycocholate [extracellular] + GSH [cytosol] + HCO3- [cytosol] <=> glycocholate [cytosol] + GSH [extracellular] + HCO3- [extracellular]. HMR_1876, encoded by SLCO1B3. PMID 11076394, 11076396, 14579113.
- ATP [cytosol] + glycocholate [cytosol] + H2O [cytosol] => ADP [cytosol] + glycocholate [extracellular] + Pi [cytosol]. HMR_1868, encoded by ABCC3 or ABCC4 or SLC51A. PMID 12663868, 17404808, 11076396.
- glutathionyl-leukotriene C4 [cytosol] + glycocholate [extracellular] + HCO3- [cytosol] <=> glutathionyl-leukotriene C4 [extracellular] + glycocholate [cytosol] + HCO3- [extracellular]. HMR_1883, encoded by SLCO1B3. PMID 11076394, 11076396, 14579113.
- chenodiol [extracellular] + glutathionyl-leukotriene C4 [cytosol] + HCO3- [cytosol] <=> chenodiol [cytosol] + glutathionyl-leukotriene C4 [extracellular] + HCO3- [extracellular]. HMR_1886, encoded by SLCO1B3. PMID 11076394, 11076396, 14579113.
- 2 ATP [cytosol] + chenodiol [cytosol] + 2 H2O [cytosol] => 2 ADP [cytosol] + chenodiol [extracellular] + 2 Pi [cytosol]. HMR_1853, encoded by ABCC1. PMID 14716480, 15209530, 15297262.
- chenodiol [extracellular] + HCO3- [cytosol] + S-glutathionyl-2-4-dinitrobenzene [cytosol] <=> chenodiol [cytosol] + HCO3- [extracellular] + S-glutathionyl-2-4-dinitrobenzene [extracellular]. HMR_1887, encoded by SLCO1B3. PMID 11076394, 11076396, 14579113.
- chenodiol [extracellular] + HCO3- [cytosol] + S-glutathionyl-ethacrynic acid [cytosol] <=> chenodiol [cytosol] + HCO3- [extracellular] + S-glutathionyl-ethacrynic acid [extracellular]. HMR_1888, encoded by SLCO1B3. PMID 11076394, 11076396, 14579113.
- GSH [cytosol] + HCO3- [cytosol] + taurocholate [extracellular] <=> GSH [extracellular] + HCO3- [extracellular] + taurocholate [cytosol]. HMR_1877, encoded by SLCO1B3. PMID 11076394, 11076396, 14579113.
- GSH [cytosol] + HCO3- [cytosol] + taurochenodeoxycholate [extracellular] <=> GSH [extracellular] + HCO3- [extracellular] + taurochenodeoxycholate [cytosol]. HMR_1879, encoded by SLCO1B3. PMID 11076394, 11076396, 14579113.
- glycocholate [extracellular] + HCO3- [cytosol] + S-glutathionyl-2-4-dinitrobenzene [cytosol] <=> glycocholate [cytosol] + HCO3- [extracellular] + S-glutathionyl-2-4-dinitrobenzene [extracellular]. HMR_1884, encoded by SLCO1B3. PMID 11076394, 11076396, 14579113.
- glycocholate [extracellular] + HCO3- [cytosol] + S-glutathionyl-ethacrynic acid [cytosol] <=> glycocholate [cytosol] + HCO3- [extracellular] + S-glutathionyl-ethacrynic acid [extracellular]. HMR_1885, encoded by SLCO1B3. PMID 11076394, 11076396, 14579113.
- glutathionyl-leukotriene C4 [cytosol] + HCO3- [cytosol] + taurocholate [extracellular] <=> glutathionyl-leukotriene C4 [extracellular] + HCO3- [extracellular] + taurocholate [cytosol]. HMR_1889, encoded by SLCO1B3. PMID 11076394, 11076396, 14579113.
- glutathionyl-leukotriene C4 [cytosol] + HCO3- [cytosol] + taurochenodeoxycholate [extracellular] <=> glutathionyl-leukotriene C4 [extracellular] + HCO3- [extracellular] + taurochenodeoxycholate [cytosol]. HMR_1892, encoded by SLCO1B3. PMID 11076394, 11076396, 14579113.
- HCO3- [cytosol] + S-glutathionyl-2-4-dinitrobenzene [cytosol] + taurocholate [extracellular] <=> HCO3- [extracellular] + S-glutathionyl-2-4-dinitrobenzene [extracellular] + taurocholate [cytosol]. HMR_1890, encoded by SLCO1B3. PMID 11076394, 11076396, 14579113.
- HCO3- [cytosol] + S-glutathionyl-ethacrynic acid [cytosol] + taurocholate [extracellular] <=> HCO3- [extracellular] + S-glutathionyl-ethacrynic acid [extracellular] + taurocholate [cytosol]. HMR_1891, encoded by SLCO1B3. PMID 11076394, 11076396, 14579113.
- HCO3- [cytosol] + S-glutathionyl-2-4-dinitrobenzene [cytosol] + taurochenodeoxycholate [extracellular] <=> HCO3- [extracellular] + S-glutathionyl-2-4-dinitrobenzene [extracellular] + taurochenodeoxycholate [cytosol]. HMR_1893, encoded by SLCO1B3. PMID 11076394, 11076396, 14579113.
- HCO3- [cytosol] + S-glutathionyl-ethacrynic acid [cytosol] + taurochenodeoxycholate [extracellular] <=> HCO3- [extracellular] + S-glutathionyl-ethacrynic acid [extracellular] + taurochenodeoxycholate [cytosol]. HMR_1894, encoded by SLCO1B3. PMID 11076394, 11076396, 14579113.
- ATP [cytosol] + H2O [cytosol] + taurochenodeoxycholate [cytosol] => ADP [cytosol] + Pi [cytosol] + taurochenodeoxycholate [extracellular]. HMR_1872, encoded by ABCC1 or ABCC3 or ABCC4 or SLC51A. PMID 12663868, 17404808, 11076396.
- ATP [cytosol] + H2O [cytosol] + taurocholate [cytosol] => ADP [cytosol] + Pi [cytosol] + taurocholate [extracellular]. HMR_1870, encoded by ABCC3 or ABCC4 or SLC51A. PMID 12663868, 17404808, 11076396.
- ATP [cytosol] + bilirubin-bisglucuronoside [cytosol] + H2O [cytosol] => ADP [cytosol] + bilirubin-bisglucuronoside [extracellular] + Pi [cytosol]. HMR_1896, encoded by ABCC1. PMID 16983557, 16847695.